Organism: Bos taurus
Category: Metabolic
Propagated by homology from PW040780

## Reactions among these elements
1. Dihydroxyacetone phosphate + NADH => Glycerol 3-phosphate + NAD; catalyst: Glycerol-3-phosphate dehydrogenase [NAD(+)], cytoplasmic (GPD1)
2. Isoeicosanoyl-CoA + Glycerol 3-phosphate => Coenzyme A + LysoPA(i-20:0/0:0); catalyst: Glycerol-3-phosphate acyltransferase (GNPAT)
3. LysoPA(i-20:0/0:0) + Lauroyl-CoA => Coenzyme A + PA(i-20:0/12:0); catalyst: 1-Acyl-sn-glycerol-3-phosphate acyltransferase (AGPAT1)
4. PA(i-20:0/12:0) + Water => DG(i-20:0/12:0/0:0) + Phosphate; catalyst: Phosphatidate phosphatase
5. DG(i-20:0/12:0/0:0) + Heneicosanoyl-CoA => TG(i-20:0/12:0/21:0) + Coenzyme A; catalyst: Diacylglycerol O-acyltransferase

## Proteins
Glycerol-3-phosphate dehydrogenase [NAD(+)], cytoplasmic (GPD1, Q5EA88)

## Metabolites
Coenzyme A; DG(i-20:0/12:0/0:0); Dihydroxyacetone phosphate; Glycerol 3-phosphate; Heneicosanoyl-CoA; Hydrogen Ion; Isoeicosanoyl-CoA; Lauroyl-CoA; LysoPA(i-20:0/0:0); NAD; NADH; PA(i-20:0/12:0); Phosphate; TG(i-20:0/12:0/21:0); Water

## Summary
A triglyceride (TG, triacylglycerol, TAG, or triacylglyceride) is an ester derived from glycerol and three fatty acids. Triglycerides are the main constituents of body fat in humans and other animals, as well as vegetable fat. They are also present in the blood to enable the bidirectional transference of adipose fat and blood glucose from the liver, and are a major component of human skin oils. (Wikipedia) De novo biosynthesis of triglycerides is also known as the phosphatidic acid pathway, and it is mainly associated with the liver and adipose tissue. All membrane-localized enzymes are coloured dark green in the image. First, dihydroxyacetone phosphate (or glycerone phosphate) from glycolysis is used by the cytosolic enzyme glycerol-3-phosphate dehydrogenase [NAD(+)] to synthesize sn-glycerol 3-phosphate. Second, the mitochondrial outer membrane enzyme glycerol-3-phosphate acyltransferase esterifies an acyl-group to the sn-1 position of sn-glycerol 3-phosphate to form 1-acyl-sn-glycerol 3-phosphate (lysophosphatidic acid or LPA). The next three steps are localized to the endoplasmic reticulum membrane. The enzyme 1-acyl-sn-glycerol-3-phosphate acyltransferase converts LPA into phosphatidic acid (1,2-diacyl-sn-glycerol 3-phosphate) by esterifying an acyl-group to the sn-2 position of the glycerol backbone. Next, magnesium-dependent phosphatidate phosphatase catalyzes the conversion of phosphatidic acid into diacylglycerol. Last, the enzyme diacylglycerol O-acyltransferase synthesizes triacylglycerol from diacylglycerol and a fatty acyl-CoA.

Pathway: De Novo Triacylglycerol Biosynthesis TG(i-20:0/12:0/21:0) (PW165474)